Escherichia_30 (cgj-tang/MAMBO_MCMC_run): Reactions with no subsystem (part 2 of 3)
Organism: an organism or community that the file does not name
447 reactions and 268 genes.

- L-Serine + CDP-1,2-diisoheptadecanoylglycerol => CMP + H+ + Diisoheptadecanoylphosphatidylserine in the cytosol_0. isoheptadecanoyl-CDPdiacylglycerol-serine O-phosphatidyltransferase (EC 2.7.8.8), encoded by kb|g.2944.peg.4779.
- 2 H+ + Diisoheptadecanoylphosphatidylserine <=> CO2 + Diisoheptadecanoylphosphatidylethanolamine in the cytosol_0. isoheptadecanoyl-phosphatidylserine decarboxylase (EC 4.1.1.65), encoded by kb|g.2944.peg.362.
- Glycerol-3-phosphate + fa11coa => CoA + 1-isoheptadecanoyl-sn-glycerol 3-phosphate in the cytosol_0. isoheptadecanoyl-glycerol-3-phosphate O-acyltransferase (EC 2.3.1.15), encoded by ((kb|g.2944.peg.695) and (kb|g.2944.peg.5159)) or (kb|g.2944.peg.2142).
- NADPH + H+ + 4-methyl-3-oxo-hexanoyl-ACP <=> NADP + 4-methyl-3-hydroxy-hexanoyl-ACP in the cytosol_0. 4-methyl-3-oxo-hexanoyl-ACP:NADP+ oxidoreductase (EC 1.1.1.0), encoded by (kb|g.2944.peg.49) or (kb|g.2944.peg.590) or (kb|g.2944.peg.5168).
- 4-methyl-3-hydroxy-hexanoyl-ACP <=> H2O + 4-methyl-trans-hex-2-enoyl-ACP in the cytosol_0. 4-methyl-3-hydroxy-hexanoyl-ACP hydro-lyase (EC 4.2.1.0), encoded by kb|g.2944.peg.3040.
- NADH + H+ + 4-methyl-trans-hex-2-enoyl-ACP => NAD + 4-methyl-hexanoyl-ACP in the cytosol_0. 4-methyl-trans-hex-2-enoyl-ACP:NAD+ oxidoreductase (A-specific) (EC 1.3.1.0), encoded by kb|g.2944.peg.1466.
- H+ + Malonyl-acyl-carrierprotein- + 4-methyl-hexanoyl-ACP => CO2 + ACP + 6-methyl-3-oxo-octanoyl-ACP in the cytosol_0. 4-methyl-hexanoyl-ACP:malonyl-[acyl-carrier-protein] C-acyltransferase (decarboxylating) (EC 2.3.1.0), encoded by (kb|g.2944.peg.5053) and (kb|g.2944.peg.5061).
- NADPH + H+ + 6-methyl-3-oxo-octanoyl-ACP <=> NADP + 6-methyl-3-hydroxy-octanoyl-ACP in the cytosol_0. 6-methyl-3-oxo-octanoyl-ACP:NADP+ oxidoreductase (EC 1.1.1.0), encoded by (kb|g.2944.peg.49) or (kb|g.2944.peg.590) or (kb|g.2944.peg.5168).
- 6-methyl-3-hydroxy-octanoyl-ACP <=> H2O + 6-methyl-trans-oct-2-enoyl-ACP in the cytosol_0. 6-methyl-3-hydroxy-octanoyl-ACP hydro-lyase (EC 4.2.1.0), encoded by kb|g.2944.peg.3040.
- NADH + H+ + 6-methyl-trans-oct-2-enoyl-ACP => NAD + 6-methyl-octanoyl-ACP in the cytosol_0. 6-methyl-trans-oct-2-enoyl-ACP:NAD+ oxidoreductase (A-specific) (EC 1.3.1.0), encoded by kb|g.2944.peg.1466.
- H+ + Malonyl-acyl-carrierprotein- + 6-methyl-octanoyl-ACP => CO2 + ACP + 8-methyl-3-oxo-decanoyl-ACP in the cytosol_0. 6-methyl-octanoyl-ACP:malonyl-[acyl-carrier-protein] C-acyltransferase (decarboxylating) (EC 2.3.1.0), encoded by (kb|g.2944.peg.5053) and (kb|g.2944.peg.5061).
- NADPH + H+ + 8-methyl-3-oxo-decanoyl-ACP <=> NADP + 8-methyl-3-hydroxy-decanoyl-ACP in the cytosol_0. 8-methyl-3-oxo-decanoyl-ACP:NADP+ oxidoreductase (EC 1.1.1.0), encoded by (kb|g.2944.peg.49) or (kb|g.2944.peg.590) or (kb|g.2944.peg.5168).
- 8-methyl-3-hydroxy-decanoyl-ACP <=> H2O + 8-methyl-trans-dec-2-enoyl-ACP in the cytosol_0. 8-methyl-3-hydroxy-decanoyl-ACP hydro-lyase (EC 4.2.1.0), encoded by kb|g.2944.peg.3040.
- NADH + H+ + 8-methyl-trans-dec-2-enoyl-ACP => NAD + 8-methyl-decanoyl-ACP in the cytosol_0. 8-methyl-trans-dec-2-enoyl-ACP:NAD+ oxidoreductase (A-specific) (EC 1.3.1.0), encoded by kb|g.2944.peg.1466.
- H+ + Malonyl-acyl-carrierprotein- + 8-methyl-decanoyl-ACP => CO2 + ACP + 10-methyl-3-oxo-dodecanoyl-ACP in the cytosol_0. 8-methyl-decanoyl-ACP:malonyl-[acyl-carrier-protein] C-acyltransferase (decarboxylating) (EC 2.3.1.0), encoded by (kb|g.2944.peg.5053) and (kb|g.2944.peg.5061).
- NADPH + H+ + 10-methyl-3-oxo-dodecanoyl-ACP <=> NADP + 10-methyl-3-hydroxy-dodecanoyl-ACP in the cytosol_0. 10-methyl-3-oxo-dodecanoyl-ACP:NADP+ oxidoreductase (EC 1.1.1.0), encoded by (kb|g.2944.peg.49) or (kb|g.2944.peg.590) or (kb|g.2944.peg.5168).
- 10-methyl-3-hydroxy-dodecanoyl-ACP <=> H2O + 10-methyl-trans-dodec-2-enoyl-ACP in the cytosol_0. 10-methyl-3-hydroxy-dodecanoyl-ACP hydro-lyase (EC 4.2.1.0), encoded by kb|g.2944.peg.3040.
- NADH + H+ + 10-methyl-trans-dodec-2-enoyl-ACP => NAD + 10-methyl-dodecanoyl-ACP in the cytosol_0. 10-methyl-trans-dodec-2-enoyl-ACP:NAD+ oxidoreductase (A-specific) (EC 1.3.1.0), encoded by kb|g.2944.peg.1466.
- H+ + Malonyl-acyl-carrierprotein- + 10-methyl-dodecanoyl-ACP => CO2 + ACP + 12-methyl-3-oxo-tetra-decanoyl-ACP in the cytosol_0. 10-methyl-dodecanoyl-ACP:malonyl-[acyl-carrier-protein] C-acyltransferase (decarboxylating) (EC 2.3.1.0), encoded by (kb|g.2944.peg.5053) and (kb|g.2944.peg.5061).
- NADPH + H+ + 12-methyl-3-oxo-tetra-decanoyl-ACP <=> NADP + 12-methyl-3-hydroxy-tetra-decanoyl-ACP in the cytosol_0. 12-methyl-3-oxo-tetra-decanoyl-ACP:NADP+ oxidoreductase (EC 1.1.1.0), encoded by (kb|g.2944.peg.49) or (kb|g.2944.peg.590) or (kb|g.2944.peg.5168).
- 12-methyl-3-hydroxy-tetra-decanoyl-ACP <=> H2O + 12-methyl-trans-tetra-dec-2-enoyl-ACP in the cytosol_0. 12-methyl-3-hydroxy-tetra-decanoyl-ACP hydro-lyase (EC 4.2.1.0), encoded by kb|g.2944.peg.3040.
- NADH + H+ + 12-methyl-trans-tetra-dec-2-enoyl-ACP => NAD + 12-methyl-tetra-decanoyl-ACP in the cytosol_0. 12-methyl-trans-tetra-dec-2-enoyl-ACP:NAD+ oxidoreductase (A-specific) (EC 1.3.1.0), encoded by kb|g.2944.peg.1466.
- H+ + Malonyl-acyl-carrierprotein- + 12-methyl-tetra-decanoyl-ACP => CO2 + ACP + 14-methyl-3-oxo-hexa-decanoyl-ACP in the cytosol_0. 12-methyl-tetra-decanoyl-ACP:malonyl-[acyl-carrier-protein] C-acyltransferase (decarboxylating) (EC 2.3.1.0), encoded by (kb|g.2944.peg.5053) and (kb|g.2944.peg.5061).
- NADPH + H+ + 14-methyl-3-oxo-hexa-decanoyl-ACP <=> NADP + 14-methyl-3-hydroxy-hexa-decanoyl-ACP in the cytosol_0. 14-methyl-3-oxo-hexa-decanoyl-ACP:NADP+ oxidoreductase (EC 1.1.1.0), encoded by (kb|g.2944.peg.49) or (kb|g.2944.peg.590) or (kb|g.2944.peg.5168).
- 14-methyl-3-hydroxy-hexa-decanoyl-ACP <=> H2O + 14-methyl-trans-hexa-dec-2-enoyl-ACP in the cytosol_0. 14-methyl-3-hydroxy-hexa-decanoyl-ACP hydro-lyase (EC 4.2.1.0), encoded by kb|g.2944.peg.3040.
- NADH + H+ + 14-methyl-trans-hexa-dec-2-enoyl-ACP => NAD + 14-methyl-hexa-decanoyl-ACP in the cytosol_0. 14-methyl-trans-hexa-dec-2-enoyl-ACP:NAD+ oxidoreductase (A-specific) (EC 1.3.1.0), encoded by kb|g.2944.peg.1466.
- NADPH + H+ + 5-methyl-3-oxo-hexanoyl-ACP <=> NADP + 5-methyl-3-hydroxy-hexanoyl-ACP in the cytosol_0. 5-methyl-3-oxo-hexanoyl-ACP:NADP+ oxidoreductase (EC 1.1.1.0), encoded by (kb|g.2944.peg.49) or (kb|g.2944.peg.590) or (kb|g.2944.peg.5168).
- 5-methyl-3-hydroxy-hexanoyl-ACP <=> H2O + 5-methyl-trans-hex-2-enoyl-ACP in the cytosol_0. 5-methyl-3-hydroxy-hexanoyl-ACP hydro-lyase (EC 4.2.1.0), encoded by kb|g.2944.peg.3040.
- NADH + H+ + 5-methyl-trans-hex-2-enoyl-ACP => NAD + 5-methyl-hexanoyl-ACP in the cytosol_0. 5-methyl-trans-hex-2-enoyl-ACP:NAD+ oxidoreductase (A-specific) (EC 1.3.1.0), encoded by kb|g.2944.peg.1466.
- H+ + Malonyl-acyl-carrierprotein- + 5-methyl-hexanoyl-ACP => CO2 + ACP + 7-methyl-3-oxo-octanoyl-ACP in the cytosol_0. 5-methyl-hexanoyl-ACP:malonyl-[acyl-carrier-protein] C-acyltransferase (decarboxylating) (EC 2.3.1.0), encoded by (kb|g.2944.peg.5053) and (kb|g.2944.peg.5061).
- NADPH + H+ + 7-methyl-3-oxo-octanoyl-ACP <=> NADP + 7-methyl-3-hydroxy-octanoyl-ACP in the cytosol_0. 7-methyl-3-oxo-octanoyl-ACP:NADP+ oxidoreductase (EC 1.1.1.0), encoded by (kb|g.2944.peg.49) or (kb|g.2944.peg.590) or (kb|g.2944.peg.5168).
- 7-methyl-3-hydroxy-octanoyl-ACP <=> H2O + 7-methyl-trans-oct-2-enoyl-ACP in the cytosol_0. 7-methyl-3-hydroxy-octanoyl-ACP hydro-lyase (EC 4.2.1.0), encoded by kb|g.2944.peg.3040.
- NADH + H+ + 7-methyl-trans-oct-2-enoyl-ACP => NAD + 7-methyl-octanoyl-ACP in the cytosol_0. 7-methyl-trans-oct-2-enoyl-ACP:NAD+ oxidoreductase (A-specific) (EC 1.3.1.0), encoded by kb|g.2944.peg.1466.
- H+ + Malonyl-acyl-carrierprotein- + 7-methyl-octanoyl-ACP => CO2 + ACP + 9-methyl-3-oxo-decanoyl-ACP in the cytosol_0. 7-methyl-octanoyl-ACP:malonyl-[acyl-carrier-protein] C-acyltransferase (decarboxylating) (EC 2.3.1.0), encoded by (kb|g.2944.peg.5053) and (kb|g.2944.peg.5061).
- NADPH + H+ + 9-methyl-3-oxo-decanoyl-ACP <=> NADP + 9-methyl-3-hydroxy-decanoyl-ACP in the cytosol_0. 9-methyl-3-oxo-decanoyl-ACP:NADP+ oxidoreductase (EC 1.1.1.0), encoded by (kb|g.2944.peg.49) or (kb|g.2944.peg.590) or (kb|g.2944.peg.5168).
- 9-methyl-3-hydroxy-decanoyl-ACP <=> H2O + 9-methyl-trans-dec-2-enoyl-ACP in the cytosol_0. 9-methyl-3-hydroxy-decanoyl-ACP hydro-lyase (EC 4.2.1.0), encoded by kb|g.2944.peg.3040.
- NADH + H+ + 9-methyl-trans-dec-2-enoyl-ACP => NAD + 9-methyl-decanoyl-ACP in the cytosol_0. 9-methyl-trans-dec-2-enoyl-ACP:NAD+ oxidoreductase (A-specific) (EC 1.3.1.0), encoded by kb|g.2944.peg.1466.
- H+ + Malonyl-acyl-carrierprotein- + 9-methyl-decanoyl-ACP => CO2 + ACP + 11-methyl-3-oxo-dodecanoyl-ACP in the cytosol_0. 9-methyl-decanoyl-ACP:malonyl-[acyl-carrier-protein] C-acyltransferase (decarboxylating) (EC 2.3.1.0), encoded by (kb|g.2944.peg.5053) and (kb|g.2944.peg.5061).
- NADPH + H+ + 11-methyl-3-oxo-dodecanoyl-ACP <=> NADP + 11-methyl-3-hydroxy-dodecanoyl-ACP in the cytosol_0. 11-methyl-3-oxo-dodecanoyl-ACP:NADP+ oxidoreductase (EC 1.1.1.0), encoded by (kb|g.2944.peg.49) or (kb|g.2944.peg.590) or (kb|g.2944.peg.5168).
- 11-methyl-3-hydroxy-dodecanoyl-ACP <=> H2O + 11-methyl-trans-dodec-2-enoyl-ACP in the cytosol_0. 11-methyl-3-hydroxy-dodecanoyl-ACP hydro-lyase (EC 4.2.1.0), encoded by kb|g.2944.peg.3040.
- NADH + H+ + 11-methyl-trans-dodec-2-enoyl-ACP => NAD + 11-methyl-dodecanoyl-ACP in the cytosol_0. 11-methyl-trans-dodec-2-enoyl-ACP:NAD+ oxidoreductase (A-specific) (EC 1.3.1.0), encoded by kb|g.2944.peg.1466.
- H+ + Malonyl-acyl-carrierprotein- + 11-methyl-dodecanoyl-ACP => CO2 + ACP + 13-methyl-3-oxo-tetra-decanoyl-ACP in the cytosol_0. 11-methyl-dodecanoyl-ACP:malonyl-[acyl-carrier-protein] C-acyltransferase (decarboxylating) (EC 2.3.1.0), encoded by (kb|g.2944.peg.5053) and (kb|g.2944.peg.5061).
- NADPH + H+ + 13-methyl-3-oxo-tetra-decanoyl-ACP <=> NADP + 13-methyl-3-hydroxy-tetra-decanoyl-ACP in the cytosol_0. 13-methyl-3-oxo-tetra-decanoyl-ACP:NADP+ oxidoreductase (EC 1.1.1.0), encoded by (kb|g.2944.peg.49) or (kb|g.2944.peg.590) or (kb|g.2944.peg.5168).
- 13-methyl-3-hydroxy-tetra-decanoyl-ACP <=> H2O + 13-methyl-trans-tetra-dec-2-enoyl-ACP in the cytosol_0. 13-methyl-3-hydroxy-tetra-decanoyl-ACP hydro-lyase (EC 4.2.1.0), encoded by kb|g.2944.peg.3040.
- NADH + H+ + 13-methyl-trans-tetra-dec-2-enoyl-ACP => NAD + 13-methyl-tetra-decanoyl-ACP in the cytosol_0. 13-methyl-trans-tetra-dec-2-enoyl-ACP:NAD+ oxidoreductase (A-specific) (EC 1.3.1.0), encoded by kb|g.2944.peg.1466.
- H+ + Malonyl-acyl-carrierprotein- + 13-methyl-tetra-decanoyl-ACP => CO2 + ACP + 15-methyl-3-oxo-hexa-decanoyl-ACP in the cytosol_0. 13-methyl-tetra-decanoyl-ACP:malonyl-[acyl-carrier-protein] C-acyltransferase (decarboxylating) (EC 2.3.1.0), encoded by (kb|g.2944.peg.5053) and (kb|g.2944.peg.5061).
- NADPH + H+ + 15-methyl-3-oxo-hexa-decanoyl-ACP <=> NADP + 15-methyl-3-hydroxy-hexa-decanoyl-ACP in the cytosol_0. 15-methyl-3-oxo-hexa-decanoyl-ACP:NADP+ oxidoreductase (EC 1.1.1.0), encoded by (kb|g.2944.peg.49) or (kb|g.2944.peg.590) or (kb|g.2944.peg.5168).
- 15-methyl-3-hydroxy-hexa-decanoyl-ACP <=> H2O + 15-methyl-trans-hexa-dec-2-enoyl-ACP in the cytosol_0. 15-methyl-3-hydroxy-hexa-decanoyl-ACP hydro-lyase (EC 4.2.1.0), encoded by kb|g.2944.peg.3040.
- NADH + H+ + 15-methyl-trans-hexa-dec-2-enoyl-ACP => NAD + 15-methyl-hexa-decanoyl-ACP in the cytosol_0. 15-methyl-trans-hexa-dec-2-enoyl-ACP:NAD+ oxidoreductase (A-specific) (EC 1.3.1.0), encoded by kb|g.2944.peg.1466.
- Octadecanoyl-ACP + 1-octadecanoyl-sn-glycerol 3-phosphate => ACP + 1,2-dioctadecanoyl-sn-glycerol 3-phosphate in the cytosol_0. 1-octadecanoyl-sn-glycerol 3-phosphate O-acyltransferase (n-C18:0) (EC 2.3.1.51), encoded by kb|g.2944.peg.970.
- ATP + 1,2-Diacyl-sn-glycerol dioctadecanoyl <=> ADP + 1,2-dioctadecanoyl-sn-glycerol 3-phosphate in the cytosol_0. diacylglycerol kinase (n-C18:0) (EC 2.7.1.107), encoded by kb|g.2944.peg.2144.
- Glycerol-3-phosphate + CDP-1,2-dioctadec-11-enoylglycerol <=> CMP + Phosphatidylglycerophosphate dioctadec-11-enoyl in the cytosol_0. Phosphatidylglycerol synthase (n-C18:1) (EC 2.7.8.5), encoded by (kb|g.2944.peg.2069) or (kb|g.2944.peg.1183).
- H2O + Phosphatidylglycerophosphate dioctadec-11-enoyl => Phosphate + H+ + Phosphatidylglycerol dioctadec-11-enoyl in the cytosol_0. phosphatidylglycerol phosphate phosphatase (n-C18:1) (EC 3.1.3.27), encoded by (kb|g.2944.peg.1778) or (kb|g.2944.peg.720).
- H2O + Phosphatidylglycerol dioctadec-11-enoyl <=> H+ + octadecenoate + 1-Acyl-sn-glycero-3-phosphoglycerol octadec-11-enoyl in the cytosol_0. Phospholipase A2 (phosphatidylglycerol, n-C18:1) (periplasm) (EC 3.1.1.4), encoded by kb|g.2944.peg.2302.
- H2O + 2-Acyl-sn-glycero-3-phosphoglycerol octadec-11-enoyl <=> H+ + Glycerophosphoglycerol + octadecenoate in the cytosol_0. Lysophospholipase L2 (2-acylglycerophosphoglycerol, n-C18:1) (EC 3.1.1.5), encoded by kb|g.2944.peg.2272.
- H2O + 1-Acyl-sn-glycero-3-phosphoglycerol hexadec-9-enoyl <=> H+ + Glycerophosphoglycerol + hexadecenoate in the cytosol_0. Lysophospholipase L1 (2-acylglycerophosphoglycerol, n-C16:1) (periplasm) (EC 3.1.1.5), encoded by kb|g.2944.peg.2272.
- H2O + 1-Acyl-sn-glycero-3-phosphoglycerol octadec-11-enoyl <=> H+ + Glycerophosphoglycerol + octadecenoate in the cytosol_0. Lysophospholipase L1 (2-acylglycerophosphoglycerol, n-C18:1) (periplasm) (EC 3.1.1.5), encoded by kb|g.2944.peg.2272.
- H2O + 1-Acyl-sn-glycero-3-phosphoglycerol tetradec-7-enoyl <=> H+ + Glycerophosphoglycerol + tetradecenoate in the cytosol_0. Lysophospholipase L1 (2-acylglycerophosphoglycerol, n-C14:1) (periplasm) (EC 3.1.1.5), encoded by kb|g.2944.peg.2272.
- H2O + Glycerophosphoglycerol => Glycerol-3-phosphate + Glycerol in the cytosol_0. Glycerophosphodiester phosphodiesterase (Glycerophosphoglycerol) (EC 3.1.4.46), encoded by (kb|g.2944.peg.793) or (kb|g.2944.peg.1229).
- H2O + 2-dodecanoyl-sn-glycerol 3-phosphate <=> H+ + Glycerol-3-phosphate + ddca in the cytosol_0. Lysophospholipase L2 (2-acylglycerophosphotidate, n-C12:0) (EC 3.1.1.5), encoded by kb|g.2944.peg.2272.
- H2O + 2-hexadec-9-enoyl-sn-glycerol 3-phosphate <=> H+ + Glycerol-3-phosphate + hexadecenoate in the cytosol_0. Lysophospholipase L2 (2-acylglycerophosphotidate, n-C16:1) (EC 3.1.1.5), encoded by kb|g.2944.peg.2272.
- Glycerol-3-phosphate + Menaquinone 8 => Glycerone-phosphate + Menaquinol 8 in the cytosol_0. glycerol-3-phosphate dehydrogenase (menaquinone-8) (EC 1.1.99.5), encoded by ((kb|g.2944.peg.15) and (kb|g.2944.peg.584)) or (kb|g.2944.peg.1604).
- H2O + Glycerone-phosphate => Phosphate + H+ + Glycerone in the cytosol_0. Glycerone phosphate phosphohydrolase (alkaline optimum) (EC 3.1.3.1, 3.1.3.2), encoded by kb|g.2944.peg.470.
- H+ + (CH3)3NO + Menaquinol 8 <=> H2O + (CH3)3N + Menaquinone 8 in the cytosol_0. Trimethylamine N-oxide reductase (menaquinol 8), encoded by ((kb|g.2944.peg.2445) or (kb|g.2944.peg.298)) and ((kb|g.2944.peg.591) or (kb|g.2944.peg.167) or (kb|g.2944.peg.2634)) and ((kb|g.2944.peg.2304) or (kb|g.2944.peg.835)).
- H+ + (CH3)3NO + 2-Demethylmenaquinol 8 <=> H2O + (CH3)3N + 2-Demethylmenaquinone 8 in the cytosol_0. Trimethylamine N-oxide reductase (demethylmenaquinol 8), encoded by ((kb|g.2944.peg.2445) or (kb|g.2944.peg.298)) and ((kb|g.2944.peg.591) or (kb|g.2944.peg.167) or (kb|g.2944.peg.2634)) and ((kb|g.2944.peg.2304) or (kb|g.2944.peg.835)).
- Glycolate + 2-Demethylmenaquinone 8 => Glyoxalate + 2-Demethylmenaquinol 8 in the cytosol_0. Glycolate oxidase, encoded by (kb|g.2944.peg.3565) and (kb|g.2944.peg.3787) and (kb|g.2944.peg.3185).
- DMSO + 2-Demethylmenaquinol 8 <=> H2O + Methyl sulfide + 2-Demethylmenaquinone 8 in the cytosol_0. Dimethyl sulfoxide reductase (Demethylmenaquinol 8), encoded by ((kb|g.2944.peg.2445) or (kb|g.2944.peg.298)) and ((kb|g.2944.peg.591) or (kb|g.2944.peg.167) or (kb|g.2944.peg.2634)) and ((kb|g.2944.peg.2304) or (kb|g.2944.peg.835)).
- DMSO + Menaquinol 8 <=> H2O + Methyl sulfide + Menaquinone 8 in the cytosol_0. Dimethyl sulfoxide reductase (Menaquinol 8), encoded by ((kb|g.2944.peg.2445) or (kb|g.2944.peg.298)) and ((kb|g.2944.peg.591) or (kb|g.2944.peg.167) or (kb|g.2944.peg.2634)) and ((kb|g.2944.peg.2304) or (kb|g.2944.peg.835)).
- Fumarate + Menaquinol 8 <=> Succinate + Menaquinone 8 in the cytosol_0. fumarate reductase (EC 1.3.99.1), encoded by (((kb|g.2944.peg.1231) or (kb|g.2944.peg.778)) and ((kb|g.2944.peg.306) or (kb|g.2944.peg.1876))) or ((kb|g.2944.peg.655) and (kb|g.2944.peg.1397) and unknown gene and (kb|g.2944.peg.1018) and (kb|g.2944.peg.840) and unknown gene) or ((kb|g.2944.peg.306) or (kb|g.2944.peg.1876)).
- 3 Fumarate + ProtoporphyrinogenIX <=> 3 Succinate + Protoporphyrin in the cytosol_0. protoporphyrinogen oxidase (anaerobic) (EC 1.3.3.4), encoded by kb|g.2944.peg.2001.
- Fumarate + 2-Demethylmenaquinol 8 <=> Succinate + 2-Demethylmenaquinone 8 in the cytosol_0. fumarate reductase (EC 1.3.99.1), encoded by (((kb|g.2944.peg.1231) or (kb|g.2944.peg.778)) and ((kb|g.2944.peg.306) or (kb|g.2944.peg.1876))) or ((kb|g.2944.peg.306) or (kb|g.2944.peg.1876)) or ((kb|g.2944.peg.655) and (kb|g.2944.peg.1397) and unknown gene and (kb|g.2944.peg.1018) and (kb|g.2944.peg.840) and unknown gene).
- NADH + H+ + 2-Demethylmenaquinone 8 => NAD + 2-Demethylmenaquinol 8 in the cytosol_0. NADH dehydrogenase (demethylmenaquinone-8 & 0 protons) (EC 1.6.5.2, 1.6.5.3), encoded by kb|g.2944.peg.5135.
- S-Adenosyl-L-methionine + 2-Demethylmenaquinone 8 => S-Adenosyl-homocysteine + H+ + Menaquinone 8 in the cytosol_0. S-adenosylmethione:2-demethylmenaquinone methyltransferase, encoded by kb|g.2944.peg.2866.
- S-Adenosyl-L-methionine + trans-Aconitate <=> S-Adenosyl-homocysteine + (E)-3-(Methoxycarbonyl)pent-2-enedioate in the cytosol_0. S-adenosyl-L-methionine:(E)-prop-1-ene-1,2,3-tricarboxylate (EC 2.1.1.144), encoded by kb|g.2944.peg.2741.
- S-Adenosyl-homocysteine + H+ + Menaquinone 7 => S-Adenosyl-L-methionine + 2dmmq7 in the cytosol_0. S-adenosylmethione:2-demthylmenaquinone methyltransferase (menaquinone 7), encoded by unknown gene.
- S-Adenosyl-L-methionine + S + Dethiobiotin => L-Methionine + H+ + BIOT + 5'-Deoxyadenosine in the cytosol_0. Biotin synthase (EC 2.8.1.6), encoded by kb|g.2944.peg.1319.
- NADH + H+ + d-biotin d-sulfoxide <=> H2O + NAD + BIOT in the cytosol_0. Biotin sulfoxide reductase, encoded by kb|g.2944.peg.950.
- S-Adenosyl-L-methionine + Tetrahydropteroyltri-L-glutamate => S-Adenosyl-homocysteine + H+ + 5-Methyltetrahydropteroyltri-L-glutamate in the cytosol_0. Methyltransferase (EC 2.1.1.-), encoded by kb|g.2944.peg.2670.
- NADH + CO2 + PPi + 2dmmq7 => NAD + 1-4-Dihydroxy-2-naphthoate + all-trans-Heptaprenyl diphosphate in the cytosol_0. DHNAOT7, encoded by unknown gene.
- Succinylbenzoyl-CoA <=> CoA + 1-4-Dihydroxy-2-naphthoate in the cytosol_0. O-Succinylbenzoyl-CoA 1,4-dihydroxy-2-naphthoate-lyase (EC 4.1.3.36), encoded by kb|g.2944.peg.1298.
- Isopentenyldiphosphate + all-trans-Heptaprenyl diphosphate => PPi + Farnesylfarnesylgeraniol in the cytosol_0. rxn12008 (EC 2.5.1.-), encoded by unknown gene.
- Isopentenyldiphosphate + Farnesylfarnesylgeraniol => PPi + Solanesyl diphosphate in the cytosol_0. (E)-octaprenyl-diphosphate:isopentenyl-diphosphate (EC 2.5.1.-, 2.5.1.84, 2.5.1.85), encoded by unknown gene.
- Isopentenyldiphosphate + Solanesyl diphosphate => PPi + all trans Decaprenyl diphosphate in the cytosol_0. (E)-nonaprenyl-diphosphate:isopentenyl-diphosphatenonaprenyltranstransferase (EC 2.5.1.-), encoded by unknown gene.
- Isopentenyldiphosphate + all trans Decaprenyl diphosphate => PPi + Bactoprenyl diphosphate in the cytosol_0. di-trans,poly-cis-decaprenyl-diphosphate:isopentenyl-diphosphate (EC 2.5.1.-, 2.5.1.31), encoded by unknown gene.
- PPi + all-trans-Heptaprenyl diphosphate => Isopentenyldiphosphate + all-trans-Hexaprenyl diphosphate in the cytosol_0. trans-hexaprenyltranstransferase (EC 2.5.1.-, 2.5.1.30), encoded by unknown gene.
- NADH + H+ + Menaquinone 8 => NAD + Menaquinol 8 in the cytosol_0. NADH dehydrogenase (menaquinone-8 & 0 protons) (EC 1.6.5.3), encoded by kb|g.2944.peg.5135.
- L-Malate + Menaquinone 8 => Oxaloacetate + Menaquinol 8 in the cytosol_0. Malate dehydrogenase (menaquinone 8 as acceptor) (EC 1.1.99.16), encoded by kb|g.2944.peg.1363.
- Citrate <=> Acetate + Oxaloacetate in the cytosol_0. Citrate oxaloacetate-lyase ((pro-3S)-CH2COO- -->acetate) (EC 4.1.3.6), encoded by (kb|g.2944.peg.2577) or (kb|g.2944.peg.2800) or (kb|g.2944.peg.2188).
- L-Lactate + Menaquinone 8 => Pyruvate + Menaquinol 8 in the cytosol_0. L-Lactate dehydrogenase (menaquinone) (EC 1.1.2.3), encoded by (kb|g.2944.peg.3102) or (kb|g.2944.peg.1355).
- H2O + FAD + D-Alanine <=> NH3 + Pyruvate + FADH2 in the cytosol_0. D-Amino acid dehydrogenase (EC 1.4.99.1), encoded by kb|g.2944.peg.4060.
- CO2 + Acetyl-CoA + H+ + Reducedferredoxin <=> CoA + Pyruvate + Oxidizedferredoxin in the cytosol_0. rxn05938 (EC 1.2.7.1), encoded by kb|g.2944.peg.4075.
- TPP + ALCTT <=> Pyruvate + 2-Hydroxyethyl-ThPP in the cytosol_0. 2-Acetolactate pyruvate-lyase (carboxylating) (EC 2.2.1.6), encoded by ((kb|g.2944.peg.4863) or (kb|g.2944.peg.358) or (kb|g.2944.peg.1395)) and ((kb|g.2944.peg.4018) or (kb|g.2944.peg.1736) or (kb|g.2944.peg.419)).
- 2-Oxobutyrate + 2-Hydroxyethyl-ThPP <=> TPP + 2-Aceto-2-hydroxybutanoate in the cytosol_0. (S)-2-Aceto-2-hydroxybutanoate pyruvate-lyase (carboxylating) (EC 2.2.1.6), encoded by ((kb|g.2944.peg.4863) or (kb|g.2944.peg.358) or (kb|g.2944.peg.1395)) and ((kb|g.2944.peg.4018) or (kb|g.2944.peg.1736) or (kb|g.2944.peg.419)).
- NADP + H+ + Reducedferredoxin <=> NADPH + Oxidizedferredoxin in the cytosol_0. Ferredoxin:NADP+ oxidoreductase (EC 1.18.1.2), encoded by kb|g.2944.peg.4809.
- Glycolate + Menaquinone 8 => Glyoxalate + Menaquinol 8 in the cytosol_0. Glycolate oxidase, encoded by (kb|g.2944.peg.3565) and (kb|g.2944.peg.3787) and (kb|g.2944.peg.3185).
- S-Dihydroorotate + Menaquinone 8 => Orotate + Menaquinol 8 in the cytosol_0. dihydroorotic acid (menaquinone-8) (EC 1.3.3.1), encoded by kb|g.2944.peg.3446.
- H2O + 1-octadec-11-enoyl-sn-glycerol 3-phosphate <=> H+ + Glycerol-3-phosphate + octadecenoate in the cytosol_0. Lysophospholipase L1 (2-acylglycerophosphotidate, n-C18:1) (periplasm) (EC 3.1.1.5), encoded by kb|g.2944.peg.2272.
- Glycerol-3-phosphate + CDP-1,2-ditetradec-7-enoylglycerol <=> CMP + Phosphatidylglycerophosphate ditetradec-7-enoyl in the cytosol_0. Phosphatidylglycerol synthase (n-C14:1) (EC 2.7.8.5), encoded by (kb|g.2944.peg.2069) or (kb|g.2944.peg.1183).
- H2O + Phosphatidylglycerophosphate ditetradec-7-enoyl => Phosphate + H+ + Phosphatidylglycerol ditetradec-7-enoyl in the cytosol_0. phosphatidylglycerol phosphate phosphatase (n-C14:1) (EC 3.1.3.27), encoded by (kb|g.2944.peg.1778) or (kb|g.2944.peg.720).
- H2O + Phosphatidylglycerol ditetradec-7-enoyl => H+ + tetradecenoate + 1-Acyl-sn-glycero-3-phosphoglycerol tetradec-7-enoyl in the cytosol_0. Phospholipase A2 (phosphatidylglycerol, n-C14:1) (periplasm) (EC 3.1.1.4), encoded by kb|g.2944.peg.2302.
- H2O + 1-Acyl-sn-glycero-3-phosphoethanolamine tetradec-7-enoyl <=> H+ + Glycerophosphoethanolamine + tetradecenoate in the cytosol_0. Lysophospholipase L1 (2-acylglycerophosphoethanolamine, n-C14:1) (periplasm) (EC 3.1.1.5), encoded by kb|g.2944.peg.2272.
- H2O + 1-Acyl-sn-glycero-3-phosphoethanolamine hexadec-9-enoyl <=> H+ + Glycerophosphoethanolamine + hexadecenoate in the cytosol_0. Lysophospholipase L1 (2-acylglycerophosphoethanolamine, n-C16:1) (periplasm) (EC 3.1.1.5), encoded by kb|g.2944.peg.2272.
- H2O + L-2-Lysophosphatidylethanolamine <=> H+ + Glycerophosphoethanolamine + octadecenoate in the cytosol_0. Lysophospholipase L1 (2-acylglycerophosphoethanolamine, n-C18:1) (periplasm) (EC 3.1.1.5), encoded by kb|g.2944.peg.2272.
- H2O + 2-Acyl-sn-glycero-3-phosphoethanolamine octadec-11-enoyl <=> H+ + Glycerophosphoethanolamine + octadecenoate in the cytosol_0. Lysophospholipase L2 (2-acylglycerophosphoethanolamine, n-C18:1) (EC 3.1.1.5), encoded by kb|g.2944.peg.2272.
- H2O + 1-Acyl-sn-glycero-3-phosphoethanolamine dodecanoyl <=> H+ + Glycerophosphoethanolamine + ddca in the cytosol_0. Lysophospholipase L1 (2-acylglycerophosphoethanolamine, n-C12:0) (periplasm) (EC 3.1.1.5), encoded by kb|g.2944.peg.2272.
- H2O + 2-Acyl-sn-glycero-3-phosphoethanolamine dodecanoyl <=> H+ + Glycerophosphoethanolamine + ddca in the cytosol_0. Lysophospholipase L2 (2-acylglycerophosphoethanolamine, n-C12:0) (EC 3.1.1.5), encoded by kb|g.2944.peg.2272.
- H2O + 2-Acyl-sn-glycero-3-phosphoethanolamine hexadec-9-enoyl <=> H+ + Glycerophosphoethanolamine + hexadecenoate in the cytosol_0. Lysophospholipase L2 (2-acylglycerophosphoethanolamine, n-C16:1) (EC 3.1.1.5), encoded by kb|g.2944.peg.2272.
- H2O + 1-Acyl-sn-glycero-3-phosphoethanolamine tetradecanoyl <=> H+ + Glycerophosphoethanolamine + Myristic acid in the cytosol_0. Lysophospholipase L1 (2-acylglycerophosphoethanolamine, n-C14:0) (periplasm) (EC 3.1.1.5), encoded by kb|g.2944.peg.2272.
- H2O + 2-Acyl-sn-glycero-3-phosphoethanolamine tetradecanoyl <=> H+ + Glycerophosphoethanolamine + Myristic acid in the cytosol_0. Lysophospholipase L2 (2-acylglycerophosphoethanolamine, n-C14:0) (EC 3.1.1.5), encoded by kb|g.2944.peg.2272.
- H2O + 2-Acyl-sn-glycero-3-phosphoethanolamine (n-C18:0) <=> H+ + Glycerophosphoethanolamine + ocdca in the cytosol_0. Lysophospholipase L2 (2-acylglycerophosphoethanolamine, n-C18:0) (EC 3.1.1.5), encoded by kb|g.2944.peg.2272.
- H2O + phosphatidylethanolamine dioctadecanoyl <=> H+ + ocdca + 2-Acyl-sn-glycero-3-phosphoethanolamine (n-C18:0) in the cytosol_0. Phospholipase A1 (phosphatidylethanolamine, n-C18:0) (periplasm) (EC 3.1.1.32), encoded by kb|g.2944.peg.2302.
- H2O + phosphatidylethanolamine dioctadecanoyl <=> 3 H+ + ocdca + L-2-Lysophosphatidylethanolamine in the cytosol_0. Phospholipase A2 (phosphatidylethanolamine, n-C18:0) (periplasm) (EC 3.1.1.4), encoded by kb|g.2944.peg.2302.
- H2O + phosphatidylethanolamine dioctadec-11-enoyl <=> H+ + L-2-Lysophosphatidylethanolamine + octadecenoate in the cytosol_0. Phospholipase A2 (phosphatidylethanolamine, n-C18:1) (periplasm) (EC 3.1.1.4), encoded by kb|g.2944.peg.2302.
- H2O + H+ + L-2-Lysophosphatidylethanolamine => Glycerophosphoethanolamine + ocdca in the cytosol_0. Lysophospholipase L1 (2-acylglycerophosphoethanolamine, n-C18:0) (periplasm) (EC 3.1.1.5), encoded by kb|g.2944.peg.2272.
- H2O + Phosphatidylglycerol dioctadec-11-enoyl <=> H+ + octadecenoate + 2-Acyl-sn-glycero-3-phosphoglycerol octadec-11-enoyl in the cytosol_0. Phospholipase A1 (phosphatidylglycerol, n-C18:1) (periplasm) (EC 3.1.1.32), encoded by kb|g.2944.peg.2302.
- H2O + 1,2-dioctadec-11-enoyl-sn-glycerol 3-phosphate <=> H+ + octadecenoate + 1-octadec-11-enoyl-sn-glycerol 3-phosphate in the cytosol_0. Phospholipase A2 (phosphatidate, n-C18:1) (periplasm) (EC 3.1.1.4), encoded by kb|g.2944.peg.2302.
- ATP + CoA + H+ + octadecenoate => PPi + AMP + Octadecenoyl-CoA in the cytosol_0. fatty-acid--CoA ligase (octadecenoate), encoded by (kb|g.2944.peg.2241) or (kb|g.2944.peg.765) or (kb|g.2944.peg.3391) or (kb|g.2944.peg.3351).
- H2O + phosphatidylethanolamine dioctadec-11-enoyl <=> H+ + octadecenoate + 2-Acyl-sn-glycero-3-phosphoethanolamine octadec-11-enoyl in the cytosol_0. Phospholipase A1 (phosphatidylethanolamine, n-C18:1) (periplasm) (EC 3.1.1.32), encoded by kb|g.2944.peg.2302.
- H2O + 1,2-dioctadec-11-enoyl-sn-glycerol 3-phosphate <=> H+ + octadecenoate + 2-octadec-11-enoyl-sn-glycerol 3-phosphate in the cytosol_0. Phospholipase A1 (phosphatidate, n-C18:1) (periplasm) (EC 3.1.1.32), encoded by kb|g.2944.peg.2302.
- Octadecenoyl-ACP + 1-octadec-11-enoyl-sn-glycerol 3-phosphate => ACP + 1,2-dioctadec-11-enoyl-sn-glycerol 3-phosphate in the cytosol_0. 1-octadec-7-enoyl-sn-glycerol 3-phosphate O-acyltransferase (n-C18:1) (EC 2.3.1.51), encoded by kb|g.2944.peg.970.
- CTP + 1,2-dioctadec-11-enoyl-sn-glycerol 3-phosphate <=> PPi + CDP-1,2-dioctadec-11-enoylglycerol in the cytosol_0. CDP-diacylglycerol synthetase (n-C18:1) (EC 2.7.7.41), encoded by (kb|g.2944.peg.3864) or (kb|g.2944.peg.2961).
- H2O + CDP-1,2-dioctadec-11-enoylglycerol => CMP + 1,2-dioctadec-11-enoyl-sn-glycerol 3-phosphate in the cytosol_0. CDP-Diacylglycerol pyrophostatase (n-C18:1) (EC 3.6.1.26), encoded by kb|g.2944.peg.4473.
- ATP + 1,2-Diacyl-sn-glycerol dioctadec-11-enoyl <=> ADP + 1,2-dioctadec-11-enoyl-sn-glycerol 3-phosphate in the cytosol_0. diacylglycerol kinase (n-C18:1) (EC 2.7.1.107), encoded by kb|g.2944.peg.2144.
- L-Serine + CDP-1,2-dioctadec-11-enoylglycerol => CMP + H+ + phosphatidylserine dioctadec-11-enoyl in the cytosol_0. Phosphatidylserine syntase (n-C18:1) (EC 2.7.8.8), encoded by kb|g.2944.peg.4779.
- 2 H+ + phosphatidylserine dioctadec-11-enoyl <=> CO2 + phosphatidylethanolamine dioctadec-11-enoyl in the cytosol_0. Phosphatidylserine decarboxylase (n-C18:1) (EC 4.1.1.65), encoded by kb|g.2944.peg.362.
- H2O + Phosphatidylglycerol ditetradecanoyl <=> H+ + Myristic acid + 1-Acyl-sn-glycero-3-phosphoglycerol tetradecanoyl in the cytosol_0. Phospholipase A2 (phosphatidylglycerol, n-C14:0) (periplasm) (EC 3.1.1.4), encoded by kb|g.2944.peg.2302.
- H2O + 1,2-ditetradecanoyl-sn-glycerol 3-phosphate <=> H+ + Myristic acid + 1-tetradecanoyl-sn-glycerol 3-phosphate in the cytosol_0. Phospholipase A2 (phosphatidate, n-C14:0) (periplasm) (EC 3.1.1.4), encoded by kb|g.2944.peg.2302.
- H2O + 1-Acyl-sn-glycero-3-phosphoglycerol tetradecanoyl <=> H+ + Glycerophosphoglycerol + Myristic acid in the cytosol_0. Lysophospholipase L1 (2-acylglycerophosphoglycerol, n-C14:0) (periplasm) (EC 3.1.1.5), encoded by kb|g.2944.peg.2272.
- H2O + 1-Acyl-sn-glycero-3-phosphoglycerol dodecanoyl <=> H+ + ddca + Glycerophosphoglycerol in the cytosol_0. Lysophospholipase L1 (2-acylglycerophosphoglycerol, n-C12:0) (periplasm) (EC 3.1.1.5), encoded by kb|g.2944.peg.2272.
- H2O + Phosphatidylglycerol didodecanoyl <=> H+ + ddca + 1-Acyl-sn-glycero-3-phosphoglycerol dodecanoyl in the cytosol_0. Phospholipase A2 (phosphatidylglycerol, n-C12:0) (periplasm) (EC 3.1.1.4), encoded by kb|g.2944.peg.2302.
- H2O + 1,2-didodecanoyl-sn-glycerol 3-phosphate <=> H+ + ddca + 1-dodecanoyl-sn-glycerol 3-phosphate in the cytosol_0. Phospholipase A2 (phosphatidate, n-C12:0) (periplasm) (EC 3.1.1.4), encoded by kb|g.2944.peg.2302.
- H2O + phosphatidylethanolamine didodecanoyl <=> H+ + ddca + 2-Acyl-sn-glycero-3-phosphoethanolamine dodecanoyl in the cytosol_0. Phospholipase A1 (phosphatidylethanolamine, n-C12:0) (periplasm) (EC 3.1.1.32), encoded by kb|g.2944.peg.2302.
- H2O + 1-dodecanoyl-sn-glycerol 3-phosphate <=> H+ + Glycerol-3-phosphate + ddca in the cytosol_0. Lysophospholipase L1 (2-acylglycerophosphotidate, n-C12:0) (periplasm) (EC 3.1.1.5), encoded by kb|g.2944.peg.2272.
- Glycerol-3-phosphate + Octadecenoyl-ACP => ACP + 1-octadec-11-enoyl-sn-glycerol 3-phosphate in the cytosol_0. glycerol-3-phosphate acyltransferase (C18:1) (EC 2.3.1.15), encoded by ((kb|g.2944.peg.695) and (kb|g.2944.peg.5159)) or (kb|g.2944.peg.2142).
- Glycerol-3-phosphate + CDP-1,2-dioctadecanoylglycerol <=> CMP + Phosphatidylglycerophosphate dioctadecanoyl in the cytosol_0. Phosphatidylglycerol synthase (n-C18:0) (EC 2.7.8.5), encoded by (kb|g.2944.peg.2069) or (kb|g.2944.peg.1183).
- H2O + Phosphatidylglycerophosphate dioctadecanoyl => Phosphate + H+ + Phosphatidylglycerol dioctadecanoyl in the cytosol_0. phosphatidylglycerol phosphate phosphatase (n-C18:0) (EC 3.1.3.27), encoded by (kb|g.2944.peg.1778) or (kb|g.2944.peg.720).
- Glycerol-3-phosphate + Myristoyl-ACP => ACP + 1-tetradecanoyl-sn-glycerol 3-phosphate in the cytosol_0. glycerol-3-phosphate acyltransferase (C14:0) (EC 2.3.1.15), encoded by ((kb|g.2944.peg.695) and (kb|g.2944.peg.5159)) or (kb|g.2944.peg.2142).
- H2O + 1-tetradecanoyl-sn-glycerol 3-phosphate <=> H+ + Glycerol-3-phosphate + Myristic acid in the cytosol_0. Lysophospholipase L1 (2-acylglycerophosphotidate, n-C14:0) (periplasm) (EC 3.1.1.5), encoded by kb|g.2944.peg.2272.
- Glycerol-3-phosphate + CDP-1,2-didodecanoylglycerol <=> CMP + Phosphatidylglycerophosphate didodecanoyl in the cytosol_0. Phosphatidylglycerol synthase (n-C12:0) (EC 2.7.8.5), encoded by (kb|g.2944.peg.2069) or (kb|g.2944.peg.1183).
- H2O + Phosphatidylglycerophosphate didodecanoyl => Phosphate + H+ + Phosphatidylglycerol didodecanoyl in the cytosol_0. phosphatidylglycerol phosphate phosphatase (n-C14:0) (EC 3.1.3.27), encoded by (kb|g.2944.peg.1778) or (kb|g.2944.peg.720).
- H2O + Phosphatidylglycerol didodecanoyl <=> H+ + ddca + 2-Acyl-sn-glycero-3-phosphoglycerol dodecanoyl in the cytosol_0. Phospholipase A1 (phosphatidylglycerol, n-C12:0) (periplasm) (EC 3.1.1.32), encoded by kb|g.2944.peg.2302.
- H2O + 2-Acyl-sn-glycero-3-phosphoglycerol dodecanoyl <=> H+ + ddca + Glycerophosphoglycerol in the cytosol_0. Lysophospholipase L2 (2-acylglycerophosphoglycerol, n-C12:0) (EC 3.1.1.5), encoded by kb|g.2944.peg.2272.
- H2O + phosphatidylethanolamine didodecanoyl <=> H+ + ddca + 1-Acyl-sn-glycero-3-phosphoethanolamine dodecanoyl in the cytosol_0. Phospholipase A2 (phosphatidylethanolamine, n-C12:0) (periplasm) (EC 3.1.1.4), encoded by kb|g.2944.peg.2302.
- H2O + 1,2-didodecanoyl-sn-glycerol 3-phosphate <=> H+ + ddca + 2-dodecanoyl-sn-glycerol 3-phosphate in the cytosol_0. Phospholipase A1 (phosphatidate, n-C12:0) (periplasm) (EC 3.1.1.32), encoded by kb|g.2944.peg.2302.
- H2O + 2-Acyl-sn-glycero-3-phosphoglycerol hexadec-9-enoyl <=> H+ + Glycerophosphoglycerol + hexadecenoate in the cytosol_0. Lysophospholipase L2 (2-acylglycerophosphoglycerol, n-C16:1) (EC 3.1.1.5), encoded by kb|g.2944.peg.2272.
- H2O + 2-Acyl-sn-glycero-3-phosphoglycerol tetradecanoyl <=> H+ + Glycerophosphoglycerol + Myristic acid in the cytosol_0. Lysophospholipase L2 (2-acylglycerophosphoglycerol, n-C14:0) (EC 3.1.1.5), encoded by kb|g.2944.peg.2272.
- H2O + phosphatidylethanolamine dihexadec-9enoyl <=> H+ + hexadecenoate + 2-Acyl-sn-glycero-3-phosphoethanolamine hexadec-9-enoyl in the cytosol_0. Phospholipase A1 (phosphatidylethanolamine, n-C16:1) (periplasm) (EC 3.1.1.32), encoded by kb|g.2944.peg.2302.
- H2O + 1,2-dihexadec-9-enoyl-sn-glycerol 3-phosphate <=> H+ + hexadecenoate + 1-hexadec-9-enoyl-sn-glycerol 3-phosphate in the cytosol_0. Phospholipase A2 (phosphatidate, n-C16:1) (periplasm) (EC 3.1.1.4), encoded by kb|g.2944.peg.2302.
- H2O + 1,2-dihexadec-9-enoyl-sn-glycerol 3-phosphate <=> H+ + hexadecenoate + 2-hexadec-9-enoyl-sn-glycerol 3-phosphate in the cytosol_0. Phospholipase A1 (phosphatidate, n-C16:1) (periplasm) (EC 3.1.1.32), encoded by kb|g.2944.peg.2302.
- H2O + Phosphatidylglycerol dihexadec-9-enoyl <=> H+ + hexadecenoate + 2-Acyl-sn-glycero-3-phosphoglycerol hexadec-9-enoyl in the cytosol_0. Phospholipase A1 (phosphatidylglycerol, n-C16:1) (periplasm) (EC 3.1.1.32), encoded by kb|g.2944.peg.2302.
- ATP + CoA + H+ + hexadecenoate => PPi + AMP + Hexadecenoyl-CoA in the cytosol_0. fatty-acid--CoA ligase (hexadecenoate), peroxisomal, encoded by (kb|g.2944.peg.2241) or (kb|g.2944.peg.765) or (kb|g.2944.peg.3391) or (kb|g.2944.peg.3351).
- H2O + phosphatidylethanolamine dihexadec-9enoyl <=> H+ + hexadecenoate + 1-Acyl-sn-glycero-3-phosphoethanolamine hexadec-9-enoyl in the cytosol_0. Phospholipase A2 (phosphatidylethanolamine, n-C16:1) (periplasm) (EC 3.1.1.4), encoded by kb|g.2944.peg.2302.
- H2O + Phosphatidylglycerol dihexadec-9-enoyl <=> H+ + hexadecenoate + 1-Acyl-sn-glycero-3-phosphoglycerol hexadec-9-enoyl in the cytosol_0. Phospholipase A2 (phosphatidylglycerol, n-C16:1) (periplasm) (EC 3.1.1.4), encoded by kb|g.2944.peg.2302.
- Hexadecenoyl-ACP + 1-hexadec-9-enoyl-sn-glycerol 3-phosphate => ACP + 1,2-dihexadec-9-enoyl-sn-glycerol 3-phosphate in the cytosol_0. 1-hexadec-7-enoyl-sn-glycerol 3-phosphate O-acyltransferase (n-C16:1) (EC 2.3.1.51), encoded by kb|g.2944.peg.970.